Path2Models BMID000000140279: beta-Alanine metabolism
Organism: Mycobacterium bovis BCG str. Mexico
8 reactions and 31 genes.
The model assigns no subsystems; reactions are grouped by the KEGG pathway of their KEGG reaction, so a group may be only a fragment of its pathway. Arrows are two-way because the pipeline did not curate directions.

reaction | equation | compartment | EC | gene rule | PMID
MNXR4895_i: S-adenosylmethioninamine:spermidine 3-aminopropyltransferase | H(+) + 5'-S-methyl-5'-thioadenosine + spermine(4+) <-> spermidine(3+) + S-adenosylmethioninaminium | intracellular | 2.5.1.16, 2.5.1.22 | BCGMEX_2618 | -
MNXR4458_i: 3-Hydroxypropionyl-CoA hydro-lyase | H2O + acryloyl-CoA(4-) <-> 3-hydroxypropanoyl-CoA(4-) | intracellular | 4.2.1.116, 4.2.1.17 | BCGMEX_0466c or BCGMEX_0650c or BCGMEX_0693 or BCGMEX_0695 or BCGMEX_0883 or BCGMEX_0928 or BCGMEX_0997c or BCGMEX_1100c or BCGMEX_1101c or BCGMEX_1175c or BCGMEX_1176c or BCGMEX_1505 or BCGMEX_1955c or BCGMEX_2495 or BCGMEX_2685 or BCGMEX_2844 or BCGMEX_3060c or BCGMEX_3443 or BCGMEX_3577 or BCGMEX_3612 or BCGMEX_3837 | -
MNXR4088_i: (R)-Pantoate:beta-alanine ligase (AMP-forming) | H(+) + diphosphate(3-) + AMP + (R)-pantothenate <-> beta-alanine zwitterion + ATP + (R)-pantoate | intracellular | 6.3.2.1 | BCGMEX_3664c or MetaCyc_GJXR_3707_MONOMER | -
MNXR32735_i: beta-alanine:2-oxoglutarate aminotransferase | 3-oxopropanoate + L-glutamate <-> beta-alanine zwitterion + 2-oxoglutarate | intracellular | 2.6.1.19, 2.6.1.55 | BCGMEX_2605 or MetaCyc_GJXR_2639_MONOMER | -
MNXR855_i: L-aspartate 1-carboxy-lyase (beta-alanine-forming) | H(+) + L-aspartate(1-) <-> CO(2) + beta-alanine zwitterion | intracellular | 4.1.1.11, 4.1.1.15 | BCGMEX_3496c or BCGMEX_3663c or MetaCyc_GJXR_3706_MONOMER | -
MNXR738_i: L-Alanine:3-oxopropanoate aminotransferase | 3-oxopropanoate + L-alanine zwitterion <-> beta-alanine zwitterion + pyruvate | intracellular | 2.6.1.18 | BCGMEX_2605 | -
MNXR3607_i: 3-Oxopropanoate:NAD+ oxidoreductase (decarboxylating, CoA-acetylating) | CoA + 3-oxopropanoate + NAD(+) <-> NADH(2-) + CO(2) + acetyl-CoA(4-) | intracellular | 1.2.1.-, 1.2.1.18, 1.2.1.27 | BCGMEX_0775c or MetaCyc_GJXR_783_MONOMER | -
MNXR5704_i: 3-Oxopropanoate:NADP+ oxidoreductase (decarboxylating, CoA-acetylating) | CO(2) + acetyl-CoA(4-) + NADPH <-> CoA + 3-oxopropanoate + NADP(+) | intracellular | 1.2.1.-, 1.2.1.18 | BCGMEX_0775c | -

Genes: BCGMEX_2618, BCGMEX_0466c, BCGMEX_0650c, BCGMEX_0693, BCGMEX_0695, BCGMEX_0883, BCGMEX_0928, BCGMEX_0997c, BCGMEX_1100c, BCGMEX_1101c, BCGMEX_1175c, BCGMEX_1176c, BCGMEX_1505, BCGMEX_1955c, BCGMEX_2495, BCGMEX_2685, BCGMEX_2844, BCGMEX_3060c, BCGMEX_3443, BCGMEX_3577, BCGMEX_3612, BCGMEX_3837, BCGMEX_0775c, MetaCyc_GJXR_783_MONOMER, BCGMEX_2605, MetaCyc_GJXR_2639_MONOMER, BCGMEX_3664c, MetaCyc_GJXR_3707_MONOMER, BCGMEX_3496c, BCGMEX_3663c, MetaCyc_GJXR_3706_MONOMER